Path2Models BMID000000142029: Glycolysis / Gluconeogenesis
Organism: Shewanella baltica (strain OS678)
44 reactions and 66 genes.
The model assigns no subsystems; reactions are grouped by the KEGG pathway of their KEGG reaction, so a group may be only a fragment of its pathway. Arrows are two-way because the pipeline did not curate directions.

reaction | equation | compartment | EC | gene rule | PMID
MNXR2184_i: D-fructose-1,6-bisphosphate D-glyceraldehyde-3-phosphate-lyase (glycerone-phosphate-forming) | D-fructofuranose 1,6-bisphosphate(4-) <=> D-glyceraldehyde 3-phosphate + glycerone phosphate | intracellular | 4.1.2.13 | fba [Sbal678_3679] or MetaCyc_GJDB_3795_MONOMER | -
MNXR2549_i: D-glyceraldehyde-3-phosphate:NAD+ oxidoreductase (phosphorylating) | H(+) + NADH(2-) + 3-phosphonato-D-glyceroyl phosphate(4-) <=> D-glyceraldehyde 3-phosphate + NAD(+) + phosphate | intracellular | 1.2.1.12, 1.2.1.13, 1.2.1.59 | gap [Sbal678_2207] or SBAL678_RS34410 [Sbal678_2209] or epd [Sbal678_3681] or SBAL678_RS43425 [Sbal678_3987] or MetaCyc_GJDB_2262_MONOMER or MetaCyc_GJDB_2264_MONOMER or MetaCyc_GJDB_4108_MONOMER | -
MNXR5115_i: D-glyceraldehyde-3-phosphate aldose-ketose-isomerase | glycerone phosphate <=> D-glyceraldehyde 3-phosphate | intracellular | 5.3.1.1 | tpiA [Sbal678_3436] or MetaCyc_GJDB_3544_MONOMER | -
MNXR2550_i: D-glyceraldehyde-3-phosphate:NADP+ oxidoreductase (phosphorylating) | H(+) + 3-phosphonato-D-glyceroyl phosphate(4-) + NADPH <=> NADP(+) + D-glyceraldehyde 3-phosphate + phosphate | intracellular | 1.2.1.13, 1.2.1.59 | gap [Sbal678_2207] or SBAL678_RS34410 [Sbal678_2209] or epd [Sbal678_3681] or SBAL678_RS43425 [Sbal678_3987] | -
MNXR8399_i: D-glyceraldehyde-3-phosphate:ferredoxin oxidoreductase | 2 H(+) + 3-phospho-D-glycerate + 2 reduced ferredoxin <=> 2 oxidized ferredoxin + H2O + D-glyceraldehyde 3-phosphate | intracellular | 1.2.7.5, 1.2.7.6 | - | -
MNXR56605_i: pyruvate:ferredoxin 2-oxidoreductase (CoA-acetylating) | H(+) + CO(2) + reduced ferredoxin + acetyl-CoA(4-) <=> CoA + oxidized ferredoxin + pyruvate | intracellular | 1.2.7.-, 1.2.7.1 | pflB [Sbal678_2774] or lpdA [Sbal678_4085] or aceF [Sbal678_4086] or aceE [Sbal678_4087] | -
MNXR59103_i: pyruvate:thiamin diphosphate acetaldehydetransferase (decarboxylating) | H(+) + H(+) + pyruvate + Thiamine diphosphate <=> CO(2) + 2-Hydroxyethyl-ThPP | intracellular | 1.2.4.1, 2.2.1.6, 4.1.1.1 | aceE [Sbal678_4087] or SBAL678_RS35830 [Sbal678_2491] or ilvN [Sbal678_2492] or ilvM [Sbal678_4160] or ilvG [Sbal678_4161] or lpdA [Sbal678_4085] or aceF [Sbal678_4086] | -
MNXR59470_i: R03270 | H(+) + [Dihydrolipoyllysine-residue acetyltransferase] S-acetyldihydrolipoyllysine + Thiamine diphosphate <=> 2-Hydroxyethyl-ThPP + Enzyme N6-(lipoyl)lysine | intracellular | 1.2.4.1 | aceE [Sbal678_4087] or lpdA [Sbal678_4085] or aceF [Sbal678_4086] | -
MNXR60456_i: enzyme N6-(dihydrolipoyl)lysine:NAD+ oxidoreductase | H(+) + NADH(2-) + Enzyme N6-(lipoyl)lysine <=> dihydrolipoylprotein + NAD(+) | intracellular | 1.8.1.4 | lpdA [Sbal678_4085] or odhB [Sbal678_2630] or SBAL678_RS36505 [Sbal678_2631] or SBAL678_RS34380 [Sbal678_2203] or SBAL678_RS34385 [Sbal678_2204] or SBAL678_RS34390 [Sbal678_2205] or aceF [Sbal678_4086] or aceE [Sbal678_4087] | -
MNXR15075_i: acetyl-CoA:enzyme N6-(dihydrolipoyl)lysine S-acetyltransferase | dihydrolipoylprotein + acetyl-CoA(4-) <=> CoA + [Dihydrolipoyllysine-residue acetyltransferase] S-acetyldihydrolipoyllysine | intracellular | 2.3.1.12 | aceF [Sbal678_4086] or lpdA [Sbal678_4085] or aceE [Sbal678_4087] | -
MNXR657_i: Acetaldehyde:NAD+ oxidoreductase | H2O + acetaldehyde + NAD(+) <=> 2 H(+) + NADH(2-) + acetate | intracellular | 1.17.1.4, 1.2.1.18, 1.2.1.19, 1.2.1.21, 1.2.1.22, 1.2.1.24, 1.2.1.28, 1.2.1.3, 1.2.1.31, 1.2.1.32, 1.2.1.36, 1.2.1.39, 1.2.1.41, 1.2.1.46, 1.2.1.47, 1.2.1.48, 1.2.1.5, 1.2.1.69, 1.2.1.8, 1.5.1.12 | exaC [Sbal678_0257] or MetaCyc_GJDB_274_MONOMER or MetaCyc_GJDB_1072_MONOMER or MetaCyc_GJDB_1095_MONOMER or MetaCyc_GJDB_1249_MONOMER | -
MNXR453_i: Acetate:CoA ligase (AMP-forming) | diphosphate(3-) + AMP + acetyl-CoA(4-) <=> CoA + acetate + ATP | intracellular | 6.2.1.1 | acs [Sbal678_1832] or MetaCyc_GJDB_1879_MONOMER | -
MNXR658_i: Acetaldehyde:NADP+ oxidoreductase | H2O + NADP(+) + acetaldehyde <=> 2 H(+) + acetate + NADPH | intracellular | 1.2.1.3, 1.2.1.4, 1.2.1.5 | exaC [Sbal678_0257] | -
MNXR9724_i: Acetate:CoA ligase (ADP-forming) | CoA + acetate + ATP <=> acetyl-CoA(4-) + ADP + phosphate | intracellular | 6.2.1.13 | acs [Sbal678_1832] | -
MNXR648_i: ethanol:NAD+ oxidoreductase | H(+) + NADH(2-) + acetaldehyde <=> ethanol + NAD(+) | intracellular | 1.1.1.1, 1.1.1.6, 1.1.1.71, 1.1.1.78 | yiaY [Sbal678_1379] or adhE [Sbal678_1994] or SBAL678_RS36000 [Sbal678_2528] or MetaCyc_GJDB_2041_MONOMER | -
MNXR649_i: Ethanol:NADP+ oxidoreductase | H(+) + NADPH + acetaldehyde <=> ethanol + NADP(+) | intracellular | 1.1.1.1, 1.1.1.184, 1.1.1.191, 1.1.1.2, 1.1.1.21, 1.1.1.215, 1.1.1.263, 1.1.1.265, 1.1.1.283, 1.1.1.71, 1.1.1.72, 1.1.1.79, 1.1.1.91 | yiaY [Sbal678_1379] or adhE [Sbal678_1994] or SBAL678_RS36000 [Sbal678_2528] | -
MNXR59803_i: ethanol:cytochrome c oxidoreductase | 2 H(+) + 2 ferrocytochrome c + acetaldehyde <=> 2 ferricytochrome c + ethanol | intracellular | 1.1.2.8 | yiaY [Sbal678_1379] or adhE [Sbal678_1994] or SBAL678_RS36000 [Sbal678_2528] | -
MNXR61040_i: ethanol:cytochrome c oxidoreductase | 2 H(+) + 2 a reduced cytochrome cL + acetaldehyde <=> ethanol + 2 Cytochrome cL | intracellular | 1.1.2.7 | yiaY [Sbal678_1379] or adhE [Sbal678_1994] or SBAL678_RS36000 [Sbal678_2528] | -
MNXR3215_i: (S)-Lactate:NAD+ oxidoreductase | H(+) + NADH(2-) + pyruvate <=> (S)-lactate + NAD(+) | intracellular | 1.1.1.27 | MetaCyc_GJDB_3956_MONOMER | -
MNXR4383_i: ATP:oxaloacetate carboxy-lyase (transphosphorylating;phosphoenolpyruvate-forming) | CO(2) + ADP + phosphoenolpyruvate <=> ATP + oxaloacetate | intracellular | 4.1.1.49 | SBAL678_RS24090 [Sbal678_0154] or ppc [Sbal678_4247] or MetaCyc_GJDB_158_MONOMER | -
MNXR55831_i: GTP:oxaloacetate carboxy-lyase (adding GTP;phosphoenolpyruvate-forming) | H(+) + oxaloacetate + GTP <=> CO(2) + GDP(2-) + phosphoenolpyruvate | intracellular | 4.1.1.32 | SBAL678_RS24090 [Sbal678_0154] or ppc [Sbal678_4247] | -
MNXR57656_i: ITP:oxaloacetate carboxy-lyase (adding ITP; phosphoenolpyruvate-forming) | H(+) + CO(2) + phosphoenolpyruvate + IDP <=> ITP(3-) + oxaloacetate | intracellular | 4.1.1.32, 4.1.1.49 | SBAL678_RS24090 [Sbal678_0154] or ppc [Sbal678_4247] | -
MNXR4545_i: ATP:pyruvate 2-O-phosphotransferase | pyruvate + ATP <=> H(+) + ADP + phosphoenolpyruvate | intracellular | 2.7.1.40 | pyk [Sbal678_2176] or ndk [Sbal678_2494] or ppsA [Sbal678_2604] or MetaCyc_GJDB_2231_MONOMER | -
MNXR1898_i: 2-phospho-D-glycerate hydro-lyase (phosphoenolpyruvate-forming) | H2O + phosphoenolpyruvate <=> 2-phospho-D-glycerate | intracellular | 4.2.1.11 | eno [Sbal678_3286] or MetaCyc_GJDB_3392_MONOMER | -
MNXR4195_i: 2-Phospho-D-glycerate 2,3-phosphomutase | 3-phospho-D-glycerate <=> 2-phospho-D-glycerate | intracellular | 5.4.2.1, 5.4.2.4 | gpmM [Sbal678_0047] or SBAL678_RS28510 [Sbal678_1034] or MetaCyc_GJDB_1062_MONOMER or MetaCyc_GJDB_3969_MONOMER or MetaCyc_GJDB_51_MONOMER | -
MNXR39683_i: D-Fructose-1,6-bisphosphate 1-phosphohydrolase | H2O + D-fructofuranose 1,6-bisphosphate(4-) <=> beta-D-fructofuranose 6-phosphate(2-) + phosphate | intracellular | 3.1.3.11 | SBAL678_RS42850 [Sbal678_3875] or MetaCyc_GJDB_3992_MONOMER | -
MNXR35757_i: alpha-D-Glucose 6-phosphate ketol-isomerase | beta-D-fructofuranose 6-phosphate(2-) <=> alpha-D-glucose 6-phosphate(2-) | intracellular | 5.3.1.9 | pgi [Sbal678_1173] or MetaCyc_GJDB_1207_MONOMER | -
MNXR15133_i: Protein-N(pai)-phosphohistidine:sugar N(pai)-phosphotransferase | 2 H(+) + alpha-D-glucose 6-phosphate(2-) + Protein histidine <=> D-glucopyranose + Protein N(pi)-phospho-L-histidine | intracellular | 2.7.1.69 | SBAL678_RS30880 [Sbal678_1511] or crr [Sbal678_2467] | -
MNXR15929_i: Protein-N(pai)-phosphohistidine:sugar N(pai)-phosphotransferase | 2 H(+) + arbutin 6-phosphate + Protein histidine <=> hydroquinone O-beta-D-glucopyranoside + Protein N(pi)-phospho-L-histidine | intracellular | 2.7.1.69 | crr [Sbal678_2467] | -
MNXR59641_i: Protein-N(pai)-phosphohistidine:sugar N(pai)-phosphotransferase | 2 H(+) + salicin-6-phosphate + Protein histidine <=> salicin + Protein N(pi)-phospho-L-histidine | intracellular | 2.7.1.69 | crr [Sbal678_2467] | -
MNXR34277_i: alpha-D-Glucose 1-phosphate 1,6-phosphomutase | alpha-D-glucose 6-phosphate(2-) <=> alpha-D-glucose 1-phosphate(2-) | intracellular | 5.4.2.10, 5.4.2.2, 5.4.2.5, 5.4.2.6, 5.4.2.8 | pgm [Sbal678_2199] or MetaCyc_GJDB_1663_MONOMER or MetaCyc_GJDB_2254_MONOMER | -
MNXR6501_i: alpha-D-Glucose 6-phosphate ketol-isomerase | alpha-D-glucose 6-phosphate(2-) <=> beta-D-glucose 6-phosphate(2-) | intracellular | 5.1.3.15, 5.3.1.9 | pgi [Sbal678_1173] or SBAL678_RS32340 [Sbal678_1804] | -
MNXR31472_i: D-glucose-6-phosphate aldose-ketose-isomerase | beta-D-fructofuranose 6-phosphate(2-) <=> beta-D-glucose 6-phosphate(2-) | intracellular | 5.3.1.9 | pgi [Sbal678_1173] or MetaCyc_GJDB_1207_MONOMER | -
MNXR5673_i: ATP:beta-D-glucose 6-phosphotransferase | H(+) + beta-D-glucose 6-phosphate(2-) + ADP <=> beta-D-glucose + ATP | intracellular | 2.7.1.1, 2.7.1.2 | SBAL678_RS30665 [Sbal678_1468] | -
MNXR6549_i: D-glucose 1-epimerase | beta-D-glucose <=> alpha-D-glucose | intracellular | 5.1.3.3 | SBAL678_RS26745 [Sbal678_0676] or MetaCyc_GJDB_1844_MONOMER or MetaCyc_GJDB_700_MONOMER | -
MNXR14890_i: ATP:alpha-D-glucose 6-phosphotransferase | H(+) + alpha-D-glucose 6-phosphate(2-) + ADP <=> ATP + alpha-D-glucose | intracellular | 2.7.1.1, 2.7.1.2 | SBAL678_RS30665 [Sbal678_1468] | -
MNXR14892_i: alpha-D-Glucose 6-phosphate phosphohydrolase | H2O + alpha-D-glucose 6-phosphate(2-) <=> phosphate + alpha-D-glucose | intracellular | 3.1.3.9 | SBAL678_RS30665 [Sbal678_1468] | -
MNXR14977_i: Polyphosphate:D-glucose 6-phosphotransferase | an oligophosphate + alpha-D-glucose <=> an oligophosphate + alpha-D-glucose 6-phosphate(2-) | intracellular | 2.7.1.63 | SBAL678_RS30665 [Sbal678_1468] | -
MNXR14975_i: Polyphosphate:D-glucose 6-phosphotransferase | beta-D-glucose + an oligophosphate <=> an oligophosphate + beta-D-glucose 6-phosphate(2-) | intracellular | 2.7.1.63 | SBAL678_RS30665 [Sbal678_1468] | -
MNXR18585_i: ADP:D-glucose 6-phosphotransferase | H(+) + AMP + beta-D-glucose 6-phosphate(2-) <=> beta-D-glucose + ADP | intracellular | 2.7.1.147 | SBAL678_RS30665 [Sbal678_1468] | -
MNXR18584_i: ADP:D-glucose 6-phosphotransferase | H(+) + AMP + alpha-D-glucose 6-phosphate(2-) <=> ADP + alpha-D-glucose | intracellular | 2.7.1.147 | SBAL678_RS30665 [Sbal678_1468] | -
MNXR39694_i: ATP:D-fructose-6-phosphate 1-phosphotransferase | H(+) + D-fructofuranose 1,6-bisphosphate(4-) + ADP <=> ATP + beta-D-fructofuranose 6-phosphate(2-) | intracellular | 2.7.1.11 | SBAL678_RS42850 [Sbal678_3875] | -
MNXR39702_i: ADP:D-fructose-6-phosphate 1-phosphotransferase | H(+) + AMP + D-fructofuranose 1,6-bisphosphate(4-) <=> ADP + beta-D-fructofuranose 6-phosphate(2-) | intracellular | 2.7.1.146 | SBAL678_RS42850 [Sbal678_3875] | -
MNXR4189_i: ATP:3-phospho-D-glycerate 1-phosphotransferase | 3-phosphonato-D-glyceroyl phosphate(4-) + ADP <=> 3-phospho-D-glycerate + ATP | intracellular | 2.7.2.3 | SBAL678_RS41910 [Sbal678_3680] or MetaCyc_GJDB_3796_MONOMER | -

Genes: fba, MetaCyc_GJDB_3795_MONOMER, exaC, MetaCyc_GJDB_274_MONOMER, MetaCyc_GJDB_1072_MONOMER, MetaCyc_GJDB_1095_MONOMER, MetaCyc_GJDB_1249_MONOMER, yiaY, adhE, SBAL678_RS36000, MetaCyc_GJDB_2041_MONOMER, aceE, SBAL678_RS35830, ilvN, ilvM, ilvG, lpdA, aceF, pyk, ndk, ppsA, MetaCyc_GJDB_2231_MONOMER, eno, MetaCyc_GJDB_3392_MONOMER, gpmM, SBAL678_RS28510, MetaCyc_GJDB_1062_MONOMER, MetaCyc_GJDB_3969_MONOMER, MetaCyc_GJDB_51_MONOMER, gap, SBAL678_RS34410, epd, SBAL678_RS43425, MetaCyc_GJDB_2262_MONOMER, MetaCyc_GJDB_2264_MONOMER, MetaCyc_GJDB_4108_MONOMER, tpiA, MetaCyc_GJDB_3544_MONOMER, SBAL678_RS42850, MetaCyc_GJDB_3992_MONOMER, SBAL678_RS30880, crr, pgi, MetaCyc_GJDB_1207_MONOMER, pgm, MetaCyc_GJDB_1663_MONOMER, MetaCyc_GJDB_2254_MONOMER, SBAL678_RS30665, SBAL678_RS32340, SBAL678_RS26745, MetaCyc_GJDB_1844_MONOMER, MetaCyc_GJDB_700_MONOMER, odhB, SBAL678_RS36505, SBAL678_RS34380, SBAL678_RS34385, SBAL678_RS34390, SBAL678_RS41910, MetaCyc_GJDB_3796_MONOMER, SBAL678_RS24090, ppc, MetaCyc_GJDB_158_MONOMER, acs, MetaCyc_GJDB_1879_MONOMER, pflB, MetaCyc_GJDB_3956_MONOMER